Folate biosynthesis in Ligilactobacillus aviarius
Subsystem of Lactobacillus aviarius strain UMNLAv8 (Tjmoutinho/Lactobacillus), a genome-scale metabolic model of Ligilactobacillus aviarius. It holds 8 reactions and 3 genes.
The model file names no subsystems; reactions are grouped by the subsystem or pathway that their identifiers have in BiGG, VMH, KEGG or MetaCyc, so a group may be only a fragment of its pathway.

reaction | equation | compartment | EC | gene rule | PMID
5,6,7,8-tetrahydrobiopterin:NAD+ oxidoreductase | NADH + H+ + Dihydrobiopterin <=> NAD + Tetrahydrobiopterin | cytosol | 1.5.1.34, 1.6.99.7 | 1606__SBML_DOT9SBML_DOT__peg_._30 | -
5,6,7,8-tetrahydrobiopterin:NADP+ oxidoreductase | NADPH + H+ + Dihydrobiopterin <=> NADP + Tetrahydrobiopterin | cytosol | 1.5.1.34 | 1606__SBML_DOT9SBML_DOT__peg_._30 | -
GTP 8,9-hydrolase | H2O + GTP => Formamidopyrimidine nucleoside triphosphate | cytosol | 3.5.4.16 | 1606__SBML_DOT9SBML_DOT__peg_._481 | -
formamidopyrimidine nucleoside triphosphate amidohydrolase | H2O + Formamidopyrimidine nucleoside triphosphate <=> Formate + H+ + 2,5-Diaminopyrimidine nucleoside triphosphate | cytosol | 3.5.4.16 | 1606__SBML_DOT9SBML_DOT__peg_._481 | -
2,5-Diaminopyrimidine nucleoside triphosphate mutase | 2,5-Diaminopyrimidine nucleoside triphosphate <=> 2,5-Diamino-6-(5'-triphosphoryl-3',4'-trihydroxy-2'-oxopentyl)- amino-4-oxopyrimidine | cytosol | 3.5.4.16 | 1606__SBML_DOT9SBML_DOT__peg_._481 | -
2-Amino-4-hydroxy-6-(erythro-1,2,3-trihydroxypropyl) dihydropteridine triphosphate hydrolase | 2,5-Diamino-6-(5'-triphosphoryl-3',4'-trihydroxy-2'-oxopentyl)- amino-4-oxopyrimidine => H2O + 7,8-Dihydroneopterin 3'-triphosphate | cytosol | 3.5.4.16 | 1606__SBML_DOT9SBML_DOT__peg_._481 | -
7,8-dihydropteroate:L-glutamate ligase (ADP-forming) | ATP + L-Glutamate + Dihydropteroate => ADP + Phosphate + H+ + Dihydrofolate | cytosol | 6.3.2.12, 6.3.2.17 | 1606__SBML_DOT9SBML_DOT__peg_._1003 and 1606__SBML_DOT9SBML_DOT__peg_._1003 | -
Tetrahydrofolate:L-glutamate gamma-ligase (ADP-forming) | ATP + L-Glutamate + Tetrahydrofolate => ADP + Phosphate + H+ + THF-L-glutamate | cytosol | 6.3.2.17 | 1606__SBML_DOT9SBML_DOT__peg_._1003 and 1606__SBML_DOT9SBML_DOT__peg_._1003 | -